Vitamin B12 metabolism in Streptococcus agalactiae GB00923
Subsystem of AGORA2 Streptococcus agalactiae GB00923, a genome-scale metabolic model of Streptococcus agalactiae GB00923, version 2.01. It holds 10 reactions.

1. Cobinamide adenyltransferase (CBIAT), EC 2.5.1.17
   ATP + Cobinamide + H+ <-> Adenosyl cobinamide + triphosphate(5-)  (cytosol)

2. Adenosyl cobinamide kinase (ADOCBIK), EC 2.7.1.156
   Adenosyl cobinamide + ATP -> Adenosyl cobinamide phosphate + ADP + H+  (cytosol)

3. Adenosyl cobinamide phosphate guanyltransferase (ACBIPGT), EC 2.7.1.156
   Adenosyl cobinamide phosphate + GTP + H+ -> Adenosine-GDP-cobinamide + Diphosphate  (cytosol)

4. Adenosylcobalamin 5-phosphate synthase (ADOCBLS), EC 3.1.3.73
   Adenosine-GDP-cobinamide + N1-(alpha-D-ribosyl)-5,6-dimethylbenzimidazole -> Adenosylcobalamin + GMP + H+  (cytosol)

5. Oxygen Independent coproporphyrinogen-III oxidase (CPPPGO2), EC 1.3.99.22
   2 S-Adenosyl-L-methionine + Coproporphyrinogen III -> 2 CO2 + 2 5-Deoxyadenosine + 2 L-methionine + Protoporphyrinogen IX  (cytosol)

6. protoporphyrinogen oxidase (anaerobic) (PPPGO3), EC 1.3.3.4
   3 Fumarate + Protoporphyrinogen IX -> Protoporphyrin + 3 Succinate  (cytosol)

7. alpha-ribazole 5-phosphate phosphatase (RZ5PP), EC 3.1.3.-
   N1-(5-Phospho-alpha-D-ribosyl)-5,6-dimethylbenzimidazole + H2O -> phosphate + N1-(alpha-D-ribosyl)-5,6-dimethylbenzimidazole  (cytosol)

8. uroporphyrinogen methyltransferase (UPP3MT), EC 2.1.1.107
   2 S-Adenosyl-L-methionine + Uroporphyrinogen III -> 2 S-Adenosyl-L-homocysteine + dihydrosirohydrochlorin + H+  (cytosol)

9. sirohydrochlorin dehydrogenase (NAD) (SHCHD2), EC 1.3.1.76, 2.1.1.107
   dihydrosirohydrochlorin + NAD+ -> H+ + NADH + sirohydrochlorin  (cytosol)

10. sirohydrochlorin ferrochelatase (SHCHF), EC 2.1.1.107, 1.3.1.76, 4.99.1.4
   Fe2+ + sirohydrochlorin -> 3 H+ + Siroheme  (cytosol)